One subsystem of SRR9220600.asm1 (Gibbons-Lab/2021_microbiome_course_data), a genome-scale metabolic model of an organism or community that the file does not name: 5 reactions and 5 genes.
The model file names no subsystems; reactions are grouped by the subsystem or pathway that their identifiers have in BiGG, VMH, KEGG or MetaCyc, so a group may be only a fragment of its pathway.

reaction | equation | compartment | EC | gene rule | PMID
3  nucleotidase  guanosine 3  phosphate | Guanosine 3 phosphate + H2O ⇌ Guanosine + Phosphate | cytosol | 3.1.3.6 | k141_85_9 | -
Deoxycytidine kinase | ATP + Deoxycytidine → ADP + DCMP + H+ | cytosol | 2.7.1.145, 2.7.1.213, 2.7.1.74 | k141_68_291 | -
Phosphoribosylformylglycinamidine synthase | ATP + N2-Formyl-N1-(5-phospho-D-ribosyl)glycinamide + L-Glutamine + H2O → ADP + 2-(Formamido)-N1-(5-phospho-D-ribosyl)acetamidine + L-Glutamate + 2 H+ + Phosphate | cytosol | 6.3.5.3 | k141_63_151 | -
Phosphoribosylaminoimidazole synthetase | ATP + 2-(Formamido)-N1-(5-phospho-D-ribosyl)acetamidine → ADP + 5-amino-1-(5-phospho-D-ribosyl)imidazole + H+ + Phosphate | cytosol | 6.3.3.1 | k141_63_92 | -
Uricase | 2 H2O + O2 + Urate → Allantoin + CO2 + Hydrogen peroxide | cytosol | 1.7.3.3 | k141_68_165 | -

Genes: k141_85_9, k141_68_291, k141_63_92, k141_63_151, k141_68_165

Subsystem: Nucleotides and nucleic acids